# Cardiolipin Biosynthesis CL(18:2(9Z,12Z)/18:2(9Z,12Z)/20:5(5Z,8Z,11Z,14Z,17Z)/16:0) (SMP0295612)

Organism: Mus musculus
Category: Metabolite Pathway / Metabolic

## Reactions among these elements
1. Dihydroxyacetone phosphate + NADH => Glycerol 3-phosphate + NAD; enzyme: Glycerol-3-phosphate dehydrogenase [NAD(+)], cytoplasmic (Gpd1)
2. Linoleoyl-CoA + Glycerol 3-phosphate => Coenzyme A + LysoPA(18:2(9Z,12Z)/0:0); enzyme: Glycerol-3-phosphate acyltransferase (Gpam), glycerol-3-phosphate acyltransferase
3. LysoPA(18:2(9Z,12Z)/0:0) + Linoleoyl-CoA => PA(18:2(9Z,12Z)/18:2(9Z,12Z)) + Coenzyme A; enzyme: 1-Acyl-sn-glycerol-3-phosphate acyltransferase epsilon (Agpat5)
4. Cytidine triphosphate + PA(18:2(9Z,12Z)/18:2(9Z,12Z)) => Pyrophosphate + CDP-DG(18:2(9Z,12Z)/18:2(9Z,12Z)); enzyme: Phosphatidate cytidylyltransferase 2 (Cds2)
5. CDP-DG(18:2(9Z,12Z)/18:2(9Z,12Z)) + Glycerol 3-phosphate => PGP(18:2(9Z,12Z)/18:2(9Z,12Z)) + Cytidine monophosphate; enzyme: CDP-diacylglycerol--glycerol-3-phosphate 3-phosphatidyltransferase, mitochondrial (Pgs1)

## Proteins
Glycerol-3-phosphate dehydrogenase [NAD(+)], cytoplasmic (Gpd1, P13707); Glycerol-3-phosphate dehydrogenase [NAD(+)], cytoplasmic (Gpd1, Q5DTS5); 1-Acyl-sn-glycerol-3-phosphate acyltransferase epsilon (Agpat5, Q9D1E8); 1-acyl-sn-glycerol-3-phosphate acyltransferase epsilon (Agpat5, Q8CGN6); Phosphatidate cytidylyltransferase 2 (Cds2, Q99L43); Phosphatidate cytidylyltransferase 2 (Cds2, Q6NSU1); CDP-diacylglycerol--glycerol-3-phosphate 3-phosphatidyltransferase, mitochondrial (Pgs1, Q8BHF7); CDP-diacylglycerol--glycerol-3-phosphate 3-phosphatidyltransferase, mitochondrial (Pgs1, Q8R4R7); Phosphatidylglycerophosphatase and protein-tyrosine phosphatase 1 (Ptpmt1, Q66GT5); Phosphatidylglycerophosphatase and protein-tyrosine phosphatase 1 (Ptpmt1, Q9D622); Glycerol-3-phosphate acyltransferase; Cardiolipin synthase

## Genes in the diagram
Gpam, Crls1

## Metabolites
CDP-DG(18:2(9Z,12Z)/18:2(9Z,12Z)); Coenzyme A; Cytidine monophosphate; Cytidine triphosphate; Dihydroxyacetone phosphate; Glycerol 3-phosphate; Hydrogen Ion; Linoleoyl-CoA; LysoPA(18:2(9Z,12Z)/0:0); NAD; NADH; PA(18:2(9Z,12Z)/18:2(9Z,12Z)); PG(16:0/16:0); PGP(18:2(9Z,12Z)/18:2(9Z,12Z)); Phosphate; Pyrophosphate; Water

## Summary
Cardiolipin (CL) is an important component of the inner mitochondrial membrane where it constitutes about 20% of the total lipid composition. It is essential for the optimal function of numerous enzymes that are involved in mitochondrial energy metabolism (Wikipedia). Cardiolipin biosynthesis occurs mainly in the mitochondria, but there also exists an alternative synthesis route for CDP-diacylglycerol that takes place in the endoplasmic reticulum. This second route may supplement this pathway. All membrane-localized enzymes are coloured dark green in the image. First, dihydroxyacetone phosphate (or glycerone phosphate) from glycolysis is used by the cytosolic enzyme glycerol-3-phosphate dehydrogenase [NAD(+)] to synthesize sn-glycerol 3-phosphate. Second, the mitochondrial outer membrane enzyme glycerol-3-phosphate acyltransferase esterifies an acyl-group to the sn-1 position of sn-glycerol 3-phosphate to form 1-acyl-sn-glycerol 3-phosphate (lysophosphatidic acid or LPA). Third, the enzyme 1-acyl-sn-glycerol-3-phosphate acyltransferase converts LPA into phosphatidic acid (PA or 1,2-diacyl-sn-glycerol 3-phosphate) by esterifying an acyl-group to the sn-2 position of the glycerol backbone. PA is then transferred to the inner mitochondrial membrane to continue cardiolipin synthesis. Fourth, magnesium-dependent phosphatidate cytidylyltransferase catalyzes the conversion of PA into CDP-diacylglycerol. Fifth, CDP-diacylglycerol--glycerol-3-phosphate 3-phosphatidyltransferase synthesizes phosphatidylglycerophosphate (PGP). Sixth, phosphatidylglycerophosphatase and protein-tyrosine phosphatase dephosphorylates PGP to form phosphatidylglycerol (PG). Last, cardiolipin synthase catalyzes the synthesis of cardiolipin by transferring a phosphatidyl group from a second CDP-diacylglycerol to PG. It requires a divalent metal cation cofactor.

## References
PMID 3027100, PMID 3755721, PMID 3015943, PMID 1721057, PMID 16682971, PMID 16141072